Starch and sucrose metabolism in Mycoplasmopsis pulmonis UAB CTIP
Subsystem of KBase model GCF_000195875.1, a genome-scale metabolic model of Mycoplasmopsis pulmonis UAB CTIP. It holds 4 reactions and 3 genes.
The model file names no subsystems; reactions are grouped by the subsystem or pathway that their identifiers have in BiGG, VMH, KEGG or MetaCyc, so a group may be only a fragment of its pathway.

1. alpha,alpha-Trehalose:orthophosphate beta-D-glucosyltransferase (rxn01966_c0), EC 2.4.1.64
   Phosphate + TRHL <=> D-Glucose + beta-D-Glucose 1-phosphate  (cytosol)
   Genes: MYPU_RS03200
   KEGG R06053

2. Maltose:phosphate 1-beta-D-glucosyltransferase (rxn01132_c0), EC 2.4.1.8
   Phosphate + Maltose <=> D-Glucose + beta-D-Glucose 1-phosphate  (cytosol)
   Genes: MYPU_RS03200
   KEGG R06040

3. alpha,alpha-Trehalose-6-phosphate phosphoglucohydrolase (rxn00606_c0), EC 3.2.1.122, 3.2.1.93
   H2O + Trehalose 6-phosphate <=> D-Glucose + D-glucose-6-phosphate  (cytosol)
   Genes: MYPU_RS03195
   KEGG R06113

4. beta-D-Glucose 1-phosphate 1,6-phosphomutase (rxn01967_c0), EC 5.4.2.6
   beta-D-Glucose 1-phosphate <=> beta-D-Glucose 6-phosphate  (cytosol)
   Genes: MYPU_RS03205
   KEGG R02728